One subsystem of SRR9206235.asm1 (Gibbons-Lab/2021_microbiome_course_data), a genome-scale metabolic model of an organism or community that the file does not name: 10 reactions and 5 genes.
The model file names no subsystems; reactions are grouped by the subsystem or pathway that their identifiers have in BiGG, VMH, KEGG or MetaCyc, so a group may be only a fragment of its pathway.

1. 3-Methyl-2-oxopentanoate:lipoamide oxidoreductase(decarboxylating and acceptor-2-methylpropanoylating), EC 1.2.4.4
   (S)-3-Methyl-2-oxopentanoate + H+ + Lipoamide → S-(2-Methylbutanoyl)-dihydrolipoamide + CO2  (cytosol)
   Genes: k141_59_6

2. S-2-methylbutanoyl-CoA enzyme N6-dihydrolipoyllysine
   S-(2-Methylbutanoyl)-dihydrolipoamide + Coenzyme A ⇌ 2-Methylbutanoyl-CoA + Dihydrolipoamide  (cytosol)
   Genes: k141_59_7

3. 2-methylpropanoyl-CoA enzyme N6-dihydrolipoyllysine
   Dihydrolipoamide + Isobutyryl-CoA ⇌ S-(2-Methylpropanoyl)-dihydrolipoamide + Coenzyme A + H+  (cytosol)
   Genes: k141_59_7

4. Alkaline phosphatase
   Dihydroxyacetone phosphate + H2O → Dihydroxyacetone + Phosphate  (cytosol)
   Genes: k141_19_90

5. BKDA2
   3-Methyl-2-oxobutanoate + Lipoamide → S-(2-Methylpropanoyl)-dihydrolipoamide + CO2  (cytosol)
   Genes: k141_59_6

6. Glycerophosphodiester phosphodiesterase (Glycerophosphocholine)
   Sn-Glycero-3-phosphocholine + H2O → Choline + Glycerol 3-phosphate + H+  (extracellular space)
   Genes: k141_47_66

7. Glycerophosphodiester phosphodiesterase (Glycerophosphoethanolamine)
   Glycerophosphoglycerol + H2O → Glycerol 3-phosphate + Glycerol + H+  (extracellular space)
   Genes: k141_47_66

8. Glycerophosphodiester phosphodiesterase (Glycerophosphoserine)
   Glycerophosphoserine + H2O → Glycerol 3-phosphate + H+ + L-Serine  (extracellular space)
   Genes: k141_47_66

9. Glycerophosphodiester phosphodiesterase (Glycerophosphoglycerol)
   Glycerophosphoglycerol [extracellular space] + H2O [cytosol] → Glycerol 3-phosphate [cytosol] + Glycerol [cytosol] + H+ [cytosol]
   Genes: k141_47_66

10. NAD diphosphatase, peroxisomal
   H2O + Nicotinamide adenine dinucleotide ⇌ AMP + NMN + 2 H+  (cytosol)
   Genes: k141_32_71

Subsystem: Lipid Metabolism